One subsystem of TequiWA (maureencarey/paradigm), a genome-scale metabolic model of an organism or community that the file does not name: 6 reactions and 6 genes.
The model file names no subsystems; reactions are grouped by the subsystem or pathway that their identifiers have in BiGG, VMH, KEGG or MetaCyc, so a group may be only a fragment of its pathway.

reaction | equation | compartment | EC | gene rule | PMID
Alcohol dehydrogenase  glycerol  NADP | D-Glyceraldehyde + H+ + Nicotinamide adenine dinucleotide phosphate - reduced -> Glycerol + Nicotinamide adenine dinucleotide phosphate | cytosol | 1.1.1.2, 1.1.1.72, 1.1.1.21, 1.1.1.372 | BEWA_017120-t26_1-p1 or BEWA_028550-t26_1-p1 or BEWA_051360-t26_1-p1 | -
Glycerol dehydrogenase  NADP dependent | Glycerol + Nicotinamide adenine dinucleotide phosphate -> Dihydroxyacetone + H+ + Nicotinamide adenine dinucleotide phosphate - reduced | cytosol | 1.1.1.156 | BEWA_028550-t26_1-p1 | -
Long-chain acyl-CoA synthetase (18:1(11Z)) | ATP + Coenzyme A + Octadecenoate (n-C18:1) -> AMP + (11Z)-octadecenoyl-coa + Diphosphate | cytosol | - | BEWA_002630-t26_1-p1 or BEWA_033550-t26_1-p1 | -
Long-chain acyl-CoA synthetase (18:1(9Z)) | ATP + Coenzyme A + Octadecenoate (18:1(9Z)) -> AMP + (9Z)-octadecenoyl-coa + Diphosphate | cytosol | - | BEWA_002630-t26_1-p1 or BEWA_033550-t26_1-p1 | -
Triglycerol synthesis | 0.01 1 2 Diacylglycerol yeast specific + 0.02 Decanoyl-CoA (n-C10:0CoA) + 0.06 Dodecanoyl-CoA (n-C12:0CoA) + 0.17 Hexadecenoyl-CoA (n-C16:1CoA) + 0.09 Octadecynoyl CoA n C182CoA + 0.24 Octadecenoyl-CoA (n-C18:1CoA) + 0.27 Palmitoyl-CoA (n-C16:0CoA) + 0.05 Stearoyl-CoA (n-C18:0CoA) + 0.1 Tetradecanoyl-CoA (n-C14:0CoA) -> Coenzyme A + 0.01 Triglyceride yeast specific | cytosol | - | BEWA_032080-t26_1-p1 | -
Long-chain acyl-CoA synthetase (18:0) | ATP + Coenzyme A + Octadecanoate (n-C18:0) -> AMP + Octadecanoyl-coa + Diphosphate | cytosol | - | BEWA_002630-t26_1-p1 or BEWA_033550-t26_1-p1 | -

Genes: BEWA_017120-t26_1-p1, BEWA_028550-t26_1-p1, BEWA_051360-t26_1-p1, BEWA_002630-t26_1-p1, BEWA_033550-t26_1-p1, BEWA_032080-t26_1-p1

Subsystem: Glycerolipid metabolism